One subsystem of AGORA2 Acinetobacter baumannii OIFC098, a genome-scale metabolic model of Acinetobacter baumannii OIFC098, version 2.01: 312 reactions (part 1 of 2).

1. 2-Hydroxyphenylacetate diffusion extracellular to periplasm
   2-Hydroxyphenylacetate [extracellular space] ⇌ 2-Hydroxyphenylacetate [periplasm]

2. 2-Hydroxyphenylacetate transport in via proton symport reversible, periplasmatic
   2-Hydroxyphenylacetate [periplasm] + proton [periplasm] ⇌ 2-Hydroxyphenylacetate [cytosol] + proton [cytosol]

3. 4-Aminobutanoate diffusion extracellular to periplasm
   4-Aminobutanoate [extracellular space] ⇌ 4-Aminobutanoate [periplasm]

4. Transport of 4-Aminobutyrate  via Proton Symport, Reversible, periplasmatic
   4-Aminobutanoate [periplasm] + proton [periplasm] ⇌ 4-Aminobutanoate [cytosol] + proton [cytosol]

5. 4-hydroxyphenylacetate diffusion extracellular to periplasm
   4-hydroxyphenylacetate [extracellular space] ⇌ 4-hydroxyphenylacetate [periplasm]

6. hydroxyphenylacetate transport in via proton symporter, periplasmatic
   4-hydroxyphenylacetate [periplasm] + proton [periplasm] ⇌ 4-hydroxyphenylacetate [cytosol] + proton [cytosol]

7. 7-Aminoclonazepam diffusion extracellular to periplasm
   7-Aminoclonazepam [extracellular space] ⇌ 7-Aminoclonazepam [periplasm]

8. 7-Aminoclonazepam transport, reversible, hypothetical reaction, periplasmatic
   7-Aminoclonazepam [periplasm] ⇌ 7-Aminoclonazepam [cytosol]

9. acetoacetate diffusion extracellular to periplasm
   Acetoacetate [extracellular space] ⇌ Acetoacetate [periplasm]

10. Acetoacetate Transport via Proton Symport, periplasmatic
   Acetoacetate [periplasm] + proton [periplasm] ⇌ Acetoacetate [cytosol] + proton [cytosol]

11. acetaldehyde diffusion extracellular to periplasm
   Acetaldehyde [extracellular space] ⇌ Acetaldehyde [periplasm]

12. Acetaldehyde Reversible Transport, periplasmatic
   Acetaldehyde [periplasm] ⇌ Acetaldehyde [cytosol]

13. N-acetyl-D-glucosamine diffusion extracellular to periplasm
   N-acetyl-D-glucosamine [extracellular space] ⇌ N-acetyl-D-glucosamine [periplasm]

14. N-Acetyl-D-glucosamine transport via PEP:Pyr PTS, periplasmatic
   N-acetyl-D-glucosamine [periplasm] + Phosphoenolpyruvate [cytosol] → N-acetyl-D-glucosamine 6-phosphate(2-) [cytosol] + Pyruvate [cytosol]

15. acetate diffusion extracellular to periplasm
   Acetate [extracellular space] ⇌ Acetate [periplasm]

16. acetate transporter, periplasmatic
   Acetate [periplasm] ⇌ Acetate [cytosol]

17. Adenine diffusion extracellular to periplasm
   Adenine [extracellular space] ⇌ Adenine [periplasm]

18. Adenosylcobalamin diffusion extracellular to periplasm
   Adenosylcobalamin [extracellular space] ⇌ Adenosylcobalamin [periplasm]

19. Adenosylcobalamin transport via ABC system, periplasmatic
   Adenosylcobalamin [periplasm] + ATP [cytosol] + Water [cytosol] → Adenosylcobalamin [cytosol] + ADP [cytosol] + proton [cytosol] + hydrogenphosphate [cytosol]

20. 2-Oxoglutarate diffusion extracellular to periplasm
   2-Oxoglutarate [extracellular space] ⇌ 2-Oxoglutarate [periplasm]

21. 2-oxoglutarate reversible transport via symport, periplasmatic
   2-Oxoglutarate [periplasm] + proton [periplasm] ⇌ 2-Oxoglutarate [cytosol] + proton [cytosol]

22. L-alanyl-L-aspartate diffusion extracellular to periplasm
   L-alanyl-L-aspartate [extracellular space] ⇌ L-alanyl-L-aspartate [periplasm]

23. L-alanyl-L-aspartate transport via ABC system, periplasmatic
   L-alanyl-L-aspartate [periplasm] + ATP [cytosol] + Water [cytosol] → ADP [cytosol] + L-alanyl-L-aspartate [cytosol] + proton [cytosol] + hydrogenphosphate [cytosol]

24. L-alanyl-L-glutamine diffusion extracellular to periplasm
   L-alanyl-L-glutamine [extracellular space] ⇌ L-alanyl-L-glutamine [periplasm]

25. L-alanyl-L-glutamine transport via ABC system, periplasmatic
   L-alanyl-L-glutamine [periplasm] + ATP [cytosol] + Water [cytosol] → ADP [cytosol] + L-alanyl-L-glutamine [cytosol] + proton [cytosol] + hydrogenphosphate [cytosol]

26. L-alanyl-L-glutamate diffusion extracellular to periplasm
   L-alanyl-L-glutamate [extracellular space] ⇌ L-alanyl-L-glutamate [periplasm]

27. L-alanyl-L-glutamate transport via ABC system, periplasmatic
   L-alanyl-L-glutamate [periplasm] + ATP [cytosol] + Water [cytosol] → ADP [cytosol] + L-alanyl-L-glutamate [cytosol] + proton [cytosol] + hydrogenphosphate [cytosol]

28. L-alanylglycine diffusion extracellular to periplasm
   L-alanylglycine [extracellular space] ⇌ L-alanylglycine [periplasm]

29. L-alanylglycine transport via ABC system, periplasmatic
   L-alanylglycine [periplasm] + ATP [cytosol] + Water [cytosol] → ADP [cytosol] + L-alanylglycine [cytosol] + proton [cytosol] + hydrogenphosphate [cytosol]

30. L-alanyl-L-histidine diffusion extracellular to periplasm
   L-alanyl-L-histidine [extracellular space] ⇌ L-alanyl-L-histidine [periplasm]

31. L-alanyl-L-histidine transport via ABC system, periplasmatic
   L-alanyl-L-histidine [periplasm] + ATP [cytosol] + Water [cytosol] → ADP [cytosol] + L-alanyl-L-histidine [cytosol] + proton [cytosol] + hydrogenphosphate [cytosol]

32. L-alanyl-L-leucine diffusion extracellular to periplasm
   L-alanyl-L-leucine [extracellular space] ⇌ L-alanyl-L-leucine [periplasm]

33. L-alanyl-L-leucine transport via ABC system, periplasmatic
   L-alanyl-L-leucine [periplasm] + ATP [cytosol] + Water [cytosol] → ADP [cytosol] + L-alanyl-L-leucine [cytosol] + proton [cytosol] + hydrogenphosphate [cytosol]

34. L-alanyl-L-threonine diffusion extracellular to periplasm
   L-alanyl-L-threonine [extracellular space] ⇌ L-alanyl-L-threonine [periplasm]

35. L-alanyl-L-threonine transport via ABC system, periplasmatic
   L-alanyl-L-threonine [periplasm] + ATP [cytosol] + Water [cytosol] → ADP [cytosol] + L-alanyl-L-threonine [cytosol] + proton [cytosol] + hydrogenphosphate [cytosol]

36. D-alanine diffusion extracellular to periplasm
   D-alanine [extracellular space] ⇌ D-alanine [periplasm]

37. D-Alanine Transport via Proton Symport, periplasmatic
   D-alanine [periplasm] + proton [periplasm] ⇌ D-alanine [cytosol] + proton [cytosol]

38. L-alanine diffusion extracellular to periplasm
   L-alanine [extracellular space] ⇌ L-alanine [periplasm]

39. Transport of Alanine via Pat4, periplasmatic
   L-alanine [periplasm] ⇌ L-alanine [cytosol]

40. L-alanine transport in via proton symport, periplasmatic
   L-alanine [periplasm] + proton [periplasm] → L-alanine [cytosol] + proton [cytosol]

41. Alanine-Sodium Symporter, periplasmatic
   L-alanine [periplasm] + Sodium [periplasm] → L-alanine [cytosol] + Sodium [cytosol]

42. Allantoin diffusion extracellular to periplasm
   Allantoin [extracellular space] ⇌ Allantoin [periplasm]

43. Allatoin transport in via proton symport, periplasmatic
   Allantoin [periplasm] + proton [periplasm] ⇌ Allantoin [cytosol] + proton [cytosol]

44. 7-Amino Nitrozepam diffusion extracellular to periplasm
   7-Amino Nitrozepam [extracellular space] ⇌ 7-Amino Nitrozepam [periplasm]

45. 7-Amino Nitrozepam transport, reversible, hypothetical reaction, periplasmatic
   7-Amino Nitrozepam [periplasm] ⇌ 7-Amino Nitrozepam [cytosol]

46. Arbutin diffusion extracellular to periplasm
   Arbutin [extracellular space] ⇌ Arbutin [periplasm]

47. arbutin transport via PEP:Pyr PTS, periplasmatic
   Arbutin [periplasm] + Phosphoenolpyruvate [cytosol] → Arbutin 6-phosphate [cytosol] + Pyruvate [cytosol]

48. L-arginine diffusion extracellular to periplasm
   L-arginine [extracellular space] ⇌ L-arginine [periplasm]

49. L arginine transport in via proton symport, periplasmatic
   L-arginine [periplasm] + proton [periplasm] → L-arginine [cytosol] + proton [cytosol]

50. Y+Lat2 Utilized Transport, periplasmatic
   L-arginine [periplasm] + Ornithine [cytosol] ⇌ L-arginine [cytosol] + Ornithine [periplasm]

51. ornithine transport via ABC system, periplasmatic, EC 3.6.3.21
   ATP [cytosol] + Water [cytosol] + Ornithine [periplasm] → ADP [cytosol] + proton [cytosol] + Ornithine [cytosol] + hydrogenphosphate [cytosol]

52. Ornithine diffusion extracellular to periplasm
   Ornithine [extracellular space] ⇌ Ornithine [periplasm]

53. L-aspartate diffusion extracellular to periplasm
   L-aspartate [extracellular space] ⇌ L-aspartate [periplasm]

54. L-aspartate transport via ABC system, periplasmatic, EC 3.6.3.21
   L-aspartate [periplasm] + ATP [cytosol] + Water [cytosol] → ADP [cytosol] + L-aspartate [cytosol] + proton [cytosol] + hydrogenphosphate [cytosol]

55. L-aspartate reversible transport via proton symport, periplasmatic
   L-aspartate [periplasm] + proton [periplasm] ⇌ L-aspartate [cytosol] + proton [cytosol]

56. Aspartate transport via proton symport (2 H) irreversible, periplasmatic
   L-aspartate [periplasm] + 2 proton [periplasm] → L-aspartate [cytosol] + 2 proton [cytosol]

57. (R)-3-hydroxybutyrate diffusion extracellular to periplasm
   (R)-3-hydroxybutyrate [extracellular space] ⇌ (R)-3-hydroxybutyrate [periplasm]

58. Transport of (R)-3-hydroxybutanoate [extraorganism-cytosol](passive), periplasmatic
   (R)-3-hydroxybutyrate [periplasm] ⇌ (R)-3-hydroxybutyrate [cytosol]

59. butanesulfonate diffusion extracellular to periplasm
   butanesulfonate [extracellular space] ⇌ butanesulfonate [periplasm]

60. butanesulfonate transport via ABC system, periplasmatic
   ATP [cytosol] + butanesulfonate [periplasm] + Water [cytosol] → ADP [cytosol] + butanesulfonate [cytosol] + proton [cytosol] + hydrogenphosphate [cytosol]

61. butyrate diffusion extracellular to periplasm
   Butyrate [extracellular space] ⇌ Butyrate [periplasm]

62. Butyrate Transport via Proton Symport, Reversible, periplasmatic
   Butyrate [periplasm] + proton [periplasm] ⇌ Butyrate [cytosol] + proton [cytosol]

63. calcium(2+) diffusion extracellular to periplasm, EC 3.6.3.8
   calcium(2+) [extracellular space] ⇌ calcium(2+) [periplasm]

64. Calcium transport via proton antiport, irreversible, periplasmatic
   calcium(2+) [periplasm] + proton [cytosol] → calcium(2+) [cytosol] + proton [periplasm]

65. Cob(I)alamin diffusion extracellular to periplasm
   Cob(I)alamin [extracellular space] ⇌ Cob(I)alamin [periplasm]

66. Cob(1)alamin transport via ABC system, periplasmatic, EC 3.6.3.33
   ATP [cytosol] + Cob(I)alamin [periplasm] + Water [cytosol] → ADP [cytosol] + Cob(I)alamin [cytosol] + proton [cytosol] + hydrogenphosphate [cytosol]

67. Cob(II)alamin diffusion extracellular to periplasm
   Cob(II)alamin [extracellular space] ⇌ Cob(II)alamin [periplasm]

68. Cob(II)alamin transport via ABC system, periplasmatic
   ATP [cytosol] + Cob(II)alamin [periplasm] + Water [cytosol] → ADP [cytosol] + Cob(II)alamin [cytosol] + proton [cytosol] + hydrogenphosphate [cytosol]

69. cadmium transport out via ABC system, periplasmatic
   ATP [cytosol] + Cadmium [cytosol] + Water [cytosol] → ADP [cytosol] + Cadmium [periplasm] + proton [cytosol] + hydrogenphosphate [cytosol]

70. cadmium transport out via antiport, reversible, periplasmatic
   Cadmium [cytosol] + proton [periplasm] + potassium [periplasm] ⇌ Cadmium [periplasm] + proton [cytosol] + potassium [cytosol]

71. Cadmium diffusion extracellular to periplasm
   Cadmium [extracellular space] ⇌ Cadmium [periplasm]

72. potassium transport via uniport reversible (facilitated diffusion), periplasmatic
   potassium [periplasm] ⇌ potassium [cytosol]

73. potassium proton antiporter irreversible, periplasmatic
   proton [periplasm] + potassium [cytosol] → proton [cytosol] + potassium [periplasm]

74. potassium diffusion extracellular to periplasm
   potassium [extracellular space] ⇌ potassium [periplasm]

75. ZN2t4, periplasmatic
   proton [periplasm] + potassium [periplasm] + Zinc [cytosol] ⇌ proton [cytosol] + potassium [cytosol] + Zinc [periplasm]

76. Zinc diffusion extracellular to periplasm
   Zinc [extracellular space] ⇌ Zinc [periplasm]

77. zinc transport via ABC system, periplasmatic, EC 3.6.3.5
   ATP [cytosol] + Water [cytosol] + Zinc [periplasm] → ADP [cytosol] + proton [cytosol] + hydrogenphosphate [cytosol] + Zinc [cytosol]

78. L-cysteinylglycine diffusion extracellular to periplasm
   L-cysteinylglycine [extracellular space] ⇌ L-cysteinylglycine [periplasm]

79. L-cysteinylglycine transport via ABC system, periplasmatic
   ATP [cytosol] + L-cysteinylglycine [periplasm] + Water [cytosol] → ADP [cytosol] + L-cysteinylglycine [cytosol] + proton [cytosol] + hydrogenphosphate [cytosol]

80. Chloramphenicol diffusion extracellular to periplasm
   Chloramphenicol [extracellular space] ⇌ Chloramphenicol [periplasm]

81. Chloramphenicol transport, reversible, hypothetical reaction, periplasmatic
   Chloramphenicol [periplasm] ⇌ Chloramphenicol [cytosol]

82. Choline diffusion extracellular to periplasm
   Choline [extracellular space] ⇌ Choline [periplasm]

83. choline transport via proton symport, reversible, periplasmatic
   Choline [periplasm] + proton [periplasm] ⇌ Choline [cytosol] + proton [cytosol]

84. Citrate diffusion extracellular to periplasm
   Citrate [extracellular space] ⇌ Citrate [periplasm]

85. iron (III) dicitrate transport via ABC system, periplasmatic
   ATP [cytosol] + 2 Citrate [periplasm] + Fe3+ [periplasm] + Water [cytosol] → ADP [cytosol] + 2 Citrate [cytosol] + Fe3+ [cytosol] + proton [cytosol] + hydrogenphosphate [cytosol]

86. Chloride diffusion extracellular to periplasm
   Chloride [extracellular space] ⇌ Chloride [periplasm]

87. Major Facilitator(MFS) TCDB:2.A.1.14.6, periplasmatic
   Chloride [periplasm] ⇌ Chloride [cytosol]

88. carbon dioxide diffusion extracellular to periplasm
   Carbon dioxide [extracellular space] ⇌ Carbon dioxide [periplasm]

89. CO2 Transporter via Diffusion, periplasmatic
   Carbon dioxide [periplasm] ⇌ Carbon dioxide [cytosol]

90. Co2+ diffusion extracellular to periplasm
   Co2+ [extracellular space] ⇌ Co2+ [periplasm]

91. cobalt transport in/out via permease (no H+), periplasmatic
   Co2+ [cytosol] ⇌ Co2+ [periplasm]

92. cytosine diffusion extracellular to periplasm
   cytosine [extracellular space] ⇌ cytosine [periplasm]

93. cytosine transport in via proton symport, periplasmatic
   cytosine [periplasm] + proton [periplasm] → cytosine [cytosol] + proton [cytosol]

94. Cu2+ diffusion extracellular to periplasm
   Cu2+ [extracellular space] ⇌ Cu2+ [periplasm]

95. Copper transport via ABC system, periplasmatic
   ATP [cytosol] + Cu2+ [periplasm] + Water [cytosol] → ADP [cytosol] + Cu2+ [cytosol] + proton [cytosol] + hydrogenphosphate [cytosol]

96. Copper export via ATPase, periplasmatic
   ATP [cytosol] + Cu2+ [cytosol] + Water [cytosol] → ADP [cytosol] + Cu2+ [periplasm] + proton [cytosol] + hydrogenphosphate [cytosol]

97. Cyanate diffusion extracellular to periplasm
   Cyanate [extracellular space] ⇌ Cyanate [periplasm]

98. Cyanate transport via proton symport, periplasmatic
   Cyanate [periplasm] + proton [periplasm] → Cyanate [cytosol] + proton [cytosol]

99. Clonazepam diffusion extracellular to periplasm
   Clonazepam [extracellular space] ⇌ Clonazepam [periplasm]

100. Clonazepam transport, reversible, hypothetical reaction, periplasmatic
   Clonazepam [periplasm] ⇌ Clonazepam [cytosol]

101. ethanesulfonate diffusion extracellular to periplasm
   ethanesulfonate [extracellular space] ⇌ ethanesulfonate [periplasm]

102. ethanesulfonate transport via ABC system, periplasmatic
   ATP [cytosol] + ethanesulfonate [periplasm] + Water [cytosol] → ADP [cytosol] + ethanesulfonate [cytosol] + proton [cytosol] + hydrogenphosphate [cytosol]

103. ethanol diffusion extracellular to periplasm
   Ethanol [extracellular space] ⇌ Ethanol [periplasm]

104. ethanol reversible transport via proton symport, periplasmatic
   Ethanol [periplasm] + proton [periplasm] ⇌ Ethanol [cytosol] + proton [cytosol]

105. Fe2+ diffusion extracellular to periplasm
   Fe2+ [extracellular space] ⇌ Fe2+ [periplasm]

106. iron (II) transport via ABC system, periplasmatic
   ATP [cytosol] + Fe2+ [periplasm] + Water [cytosol] → ADP [cytosol] + Fe2+ [cytosol] + proton [cytosol] + hydrogenphosphate [cytosol]

107. Fe3+ diffusion extracellular to periplasm
   Fe3+ [extracellular space] ⇌ Fe3+ [periplasm]

108. iron (III) transport via ABC system, periplasmatic, EC 3.6.3.30
   ATP [cytosol] + Fe3+ [periplasm] + Water [cytosol] → ADP [cytosol] + Fe3+ [cytosol] + proton [cytosol] + hydrogenphosphate [cytosol]

109. Ferrichrome diffusion extracellular to periplasm
   Ferrichrome [extracellular space] ⇌ Ferrichrome [periplasm]

110. Ferrichrome transport via ABC module, periplasmatic, EC 3.6.3.34
   ATP [cytosol] + Ferrichrome [periplasm] + Water [cytosol] → ADP [cytosol] + Ferrichrome [cytosol] + proton [cytosol] + hydrogenphosphate [cytosol]

111. D-Fructose diffusion extracellular to periplasm
   D-Fructose [extracellular space] ⇌ D-Fructose [periplasm]

112. D-fructose transport via PEP:Pyr PTS, periplasmatic
   D-Fructose [periplasm] + Phosphoenolpyruvate [cytosol] → D-Fructose 1-phosphate [cytosol] + Pyruvate [cytosol]

113. Fumarate diffusion extracellular to periplasm
   Fumarate [extracellular space] ⇌ Fumarate [periplasm]

114. Fumarate transport via proton symport (2 H), periplasmatic
   Fumarate [periplasm] + 2 proton [periplasm] → Fumarate [cytosol] + 2 proton [cytosol]

115. Fumarate transport via diffusion, periplasmatic
   Fumarate [cytosol] ⇌ Fumarate [periplasm]

116. D-Galactonate diffusion extracellular to periplasm
   D-Galactonate [extracellular space] ⇌ D-Galactonate [periplasm]

117. D-galactonate transport via proton symport, reversible, periplasmatic
   D-Galactonate [periplasm] + proton [periplasm] ⇌ D-Galactonate [cytosol] + proton [cytosol]

118. D-Galactarate diffusion extracellular to periplasm
   D-Galactarate [extracellular space] ⇌ D-Galactarate [periplasm]

119. galactarate transport in via proton symport, periplasmatic
   D-Galactarate [periplasm] + proton [periplasm] ⇌ D-Galactarate [cytosol] + proton [cytosol]

120. galactitol diffusion extracellular to periplasm
   galactitol [extracellular space] ⇌ galactitol [periplasm]

121. Galactitol transport via PEP:Pyr PTS, periplasmatic
   galactitol [periplasm] + Phosphoenolpyruvate [cytosol] → Galactitol 1-phosphate [cytosol] + Pyruvate [cytosol]

122. D-Glucosamine diffusion extracellular to periplasm
   D-Glucosamine [extracellular space] ⇌ D-Glucosamine [periplasm]

123. D-glucosamine transport via PEP:Pyr PTS, periplasmatic
   D-Glucosamine [periplasm] + Phosphoenolpyruvate [cytosol] → D-Glucosamine 6-phosphate [cytosol] + Pyruvate [cytosol]

124. glycolaldehyde diffusion extracellular to periplasm
   glycolaldehyde [extracellular space] ⇌ glycolaldehyde [periplasm]

125. Glycoaldehydye reversible transport, periplasmatic
   glycolaldehyde [periplasm] ⇌ glycolaldehyde [cytosol]

126. D-gluconate diffusion extracellular to periplasm
   D-gluconate [extracellular space] ⇌ D-gluconate [periplasm]

127. D-glucarate(2-) diffusion extracellular to periplasm
   D-glucarate(2-) [extracellular space] ⇌ D-glucarate(2-) [periplasm]

128. glucarate transport in via proton symport, periplasmatic
   D-glucarate(2-) [periplasm] + proton [periplasm] ⇌ D-glucarate(2-) [cytosol] + proton [cytosol]

129. D-glucose diffusion extracellular to periplasm
   D-glucose [extracellular space] ⇌ D-glucose [periplasm]

130. D-glucose transport via PEP:Pyr PTS, periplasmatic
   D-glucose [periplasm] + Phosphoenolpyruvate [cytosol] → D-Glucose 6-phosphate [cytosol] + Pyruvate [cytosol]

131. L-glutamate diffusion extracellular to periplasm
   L-glutamate [extracellular space] ⇌ L-glutamate [periplasm]

132. L-glutamate transport via ABC system, periplasmatic, EC 3.6.3.21
   ATP [cytosol] + L-glutamate [periplasm] + Water [cytosol] → ADP [cytosol] + L-glutamate [cytosol] + proton [cytosol] + hydrogenphosphate [cytosol]

133. L-glutamate transport via proton symport, reversible, periplasmatic
   L-glutamate [periplasm] + proton [periplasm] ⇌ L-glutamate [cytosol] + proton [cytosol]

134. Na+/glutamate symport (reversible), periplasmatic
   L-glutamate [periplasm] + Sodium [periplasm] ⇌ L-glutamate [cytosol] + Sodium [cytosol]

135. Glycyl-L-asparagine diffusion extracellular to periplasm
   Glycyl-L-asparagine [extracellular space] ⇌ Glycyl-L-asparagine [periplasm]

136. Glycyl-L-asparagine transport via ABC system, periplasmatic
   ATP [cytosol] + Glycyl-L-asparagine [periplasm] + Water [cytosol] → ADP [cytosol] + Glycyl-L-asparagine [cytosol] + proton [cytosol] + hydrogenphosphate [cytosol]

137. Glycyl-L-aspartate diffusion extracellular to periplasm
   Glycyl-L-aspartate [extracellular space] ⇌ Glycyl-L-aspartate [periplasm]

138. Glycyl-L-aspartate transport via ABC system, periplasmatic
   ATP [cytosol] + Glycyl-L-aspartate [periplasm] + Water [cytosol] → ADP [cytosol] + Glycyl-L-aspartate [cytosol] + proton [cytosol] + hydrogenphosphate [cytosol]

139. glycine betaine diffusion extracellular to periplasm
   glycine betaine [extracellular space] ⇌ glycine betaine [periplasm]

140. Glycine betaine transport via ABC system, periplasmatic
   ATP [cytosol] + glycine betaine [periplasm] + Water [cytosol] → ADP [cytosol] + glycine betaine [cytosol] + proton [cytosol] + hydrogenphosphate [cytosol]

141. Glycine betaine transport via proton symport, reversible, periplasmatic
   glycine betaine [periplasm] + proton [periplasm] ⇌ glycine betaine [cytosol] + proton [cytosol]

142. Gly-Cys diffusion extracellular to periplasm
   Gly-Cys [extracellular space] ⇌ Gly-Cys [periplasm]

143. Gly-Cys ABC transporter, periplasmatic
   ATP [cytosol] + Gly-Cys [periplasm] + Water [cytosol] → ADP [cytosol] + Gly-Cys [cytosol] + proton [cytosol] + hydrogenphosphate [cytosol]

144. Glycyl-L-glutamine diffusion extracellular to periplasm
   Glycyl-L-glutamine [extracellular space] ⇌ Glycyl-L-glutamine [periplasm]

145. Glycyl-L-glutamine transport via ABC system, periplasmatic
   ATP [cytosol] + Glycyl-L-glutamine [periplasm] + Water [cytosol] → ADP [cytosol] + Glycyl-L-glutamine [cytosol] + proton [cytosol] + hydrogenphosphate [cytosol]

146. Glycyl-L-glutamate diffusion extracellular to periplasm
   Glycyl-L-glutamate [extracellular space] ⇌ Glycyl-L-glutamate [periplasm]

147. Glycyl-L-glutamate transport via ABC system, periplasmatic
   ATP [cytosol] + Glycyl-L-glutamate [periplasm] + Water [cytosol] → ADP [cytosol] + Glycyl-L-glutamate [cytosol] + proton [cytosol] + hydrogenphosphate [cytosol]

148. Glycylleucine diffusion extracellular to periplasm
   Glycylleucine [extracellular space] ⇌ Glycylleucine [periplasm]

149. Transport of Glycylleucine by the Apical Pept1 Amino Acid Transporters, periplasmatic
   Glycylleucine [periplasm] + proton [periplasm] → Glycylleucine [cytosol] + proton [cytosol]

150. Glycyl-L-methionine diffusion extracellular to periplasm
   Glycyl-L-methionine [extracellular space] ⇌ Glycyl-L-methionine [periplasm]

151. Glycyl-L-methionine transport via ABC system, periplasmatic
   ATP [cytosol] + Glycyl-L-methionine [periplasm] + Water [cytosol] → ADP [cytosol] + Glycyl-L-methionine [cytosol] + proton [cytosol] + hydrogenphosphate [cytosol]

152. Glycylphenylalanine diffusion extracellular to periplasm
   Glycylphenylalanine [extracellular space] ⇌ Glycylphenylalanine [periplasm]

153. Glycyl-L-phenylalanine transport via ABC system, periplasmatic
   ATP [cytosol] + Glycylphenylalanine [periplasm] + Water [cytosol] → ADP [cytosol] + Glycylphenylalanine [cytosol] + proton [cytosol] + hydrogenphosphate [cytosol]

Subsystem: Transport, periplasmatic